blankName (saracardoso/Metabolic_Models): Fructose and mannose metabolism
Organism: Homo sapiens
17 reactions and 27 genes.

1. MAR00454, EC 2.7.1.28
   ATP + glyceraldehyde => ADP + GAP + H+  (cytosol)
   Evidence: PMID 12125098
   KEGG R01059; MetaNetX MNXR104940 Closed in the default model.

2. MAR04315, EC 1.1.1.14
   D-glucitol + NAD+ <=> fructose + H+ + NADH  (cytosol)
   Genes: SORD
   KEGG R00875; MetaNetX MNXR104283

3. MAR04319, EC 2.7.1.1
   ATP + fructose => ADP + fructose-6-phosphate + H+  (cytosol)
   Genes: HKDC1 or HK1 or HK2 or HK3
   Evidence: PMID 16906315, 7061426, 7150652, 8717435
   KEGG R00760; MetaNetX MNXR100614 Closed in the default model.

4. MAR04297, EC 2.7.1.105
   ATP + fructose-6-phosphate => ADP + fructose-2,6-bisphosphate + H+  (cytosol)
   Genes: PFKFB4 or PFKFB2 or PFKFB1 or PFKFB3
   Evidence: PMID 7506254, 7688733
   KEGG R00757; MetaNetX MNXR102508 Closed in the default model.

5. MAR04706, EC 3.1.3.46, 3.1.3.11
   fructose-2,6-bisphosphate + H2O => fructose-6-phosphate + Pi  (cytosol)
   Genes: TIGAR or DLX4 or PFKFB4 or PFKFB2 or PFKFB1 or PFKFB3
   Evidence: PMID 11245921, 12379646, 15170386, 15581487, 16316985, 2837207
   KEGG R00763; MetaNetX MNXR106671, MNXR99466 Closed in the default model.

6. MAR04383, EC 5.3.1.8
   fructose-6-phosphate <=> mannose-6-phosphate  (cytosol)
   Genes: MPI
   Evidence: PMID 10571009, 12231825, 15033941, 2085314, 7702210, 8381960
   KEGG R00772; MetaNetX MNXR101382, MNXR106679

7. MAR04385, EC 5.4.2.8
   mannose-6-phosphate => mannose-1-phosphate  (cytosol)
   Genes: POLR3H or PMM1 or PMM2
   Evidence: PMID 10593562, 12889654, 15361947
   KEGG R01818; MetaNetX MNXR101729

8. MAR04386, EC 2.7.7.22, 2.7.7.13
   GDP + H+ + mannose-1-phosphate => GDP-mannose + Pi  (cytosol)
   Genes: GMPPA or RNF123 or GMPPB or AMIGO3
   Evidence: PMID 13876695
   KEGG R00883; MetaNetX MNXR101376

9. MAR04399, EC 4.2.1.47
   GDP-mannose => GDP-4-dehydro-6-deoxy-D-mannose + H2O  (cytosol)
   Genes: GMDS
   Evidence: PMID 9893952
   KEGG R00888; MetaNetX MNXR100377

10. MAR04400, EC 1.1.1.271
   GDP-4-dehydro-6-deoxy-D-mannose + H+ + NADH => GDP-L-fucose + NAD+  (cytosol)
   Genes: GFUS
   Evidence: PMID 10410995, 2428310, 9603974
   KEGG R05692; MetaNetX MNXR100108, MNXR105384

11. MAR04401, EC 2.7.7.30
   GDP-L-fucose + PPi <=> GTP + H+ + L-fucose-1-phosphate  (cytosol)
   Genes: TNNI3K or FPGT or FPGT-TNNI3K
   Evidence: PMID 5646162, 6251080
   KEGG R01951; MetaNetX MNXR99061

12. MAR04402, EC 2.7.1.52
   6-deoxy-L-galactose + ATP <=> ADP + H+ + L-fucose-1-phosphate  (cytosol)
   Genes: FCSK
   Evidence: PMID 12056818, 12413479
   KEGG R03161; MetaNetX MNXR107992, MNXR99595

13. MAR08768, EC 1.1.1.271
   GDP-4-dehydro-6-deoxy-D-mannose + H+ + NADPH => GDP-L-fucose + NADP+  (cytosol)
   Genes: GFUS
   KEGG R05692; MetaNetX MNXR100108

14. MAR04387, EC 2.7.7.13
   GTP + H+ + mannose-1-phosphate => GDP-mannose + PPi  (cytosol)
   Genes: GMPPA or GMPPB or AMIGO3
   Evidence: PMID 10025667, 8549746, 9451026
   KEGG R00885; MetaNetX MNXR101375

15. MAR04316, EC 1.1.1.21
   D-glucitol + NADP+ => glucose + H+ + NADPH  (cytosol)
   Genes: AKR1B1 or AKR1B10
   KEGG R01787; MetaNetX MNXR104287 Closed in the default model.

16. MAR04490, EC 2.7.1.1
   ATP + mannose => ADP + H+ + mannose-6-phosphate  (cytosol)
   Genes: HKDC1 or HK1 or HK2 or HK3
   Evidence: PMID 16906315, 7061426, 7150652, 8717435
   KEGG R01326; MetaNetX MNXR95795 Closed in the default model.

17. Aldehyde Reductase (MAR02779), EC 1.1.1.21
   D-glucitol + NAD+ => glucose + H+ + NADH  (cytosol)
   Evidence: PMID 9537432
   MetaNetX MNXR103511 Closed in the default model.